One subsystem of AGORA2 Escherichia coli DEC1C, a genome-scale metabolic model of Escherichia coli DEC1C, version 2.01: 13 reactions and 8 genes.

1. N-Acetyl-D-galactosaminyl-(N-acetylneuraminyl)-D-galactosyl-D-glucosylceramide Hydrolase
   N-Acetyl-D-galactosaminyl-1,4-beta-N-acetylneuraminyl-2,3-alpha-D- galactosyl-1,4-beta-D-glucosylceramide + H2O ⇌ N-acetylneuraminate + GA2  (cytosol)
   Genes: WP_000871489.1

2. (N-Acetylneuraminyl)-D-galactosyl-D-glucosylceramide hydrolase
   beta-D-Galactosyl-1,4-beta-D-glucosylceramide + N-acetylneuraminate ⇌ alpha-N-acetylneuraminosyl-(2->3)-beta-D-galactosyl-(1->4)-beta-D-glucosylceramide(1-) + H2O  (cytosol)
   Genes: WP_000871489.1

3. beta-D-Galactosyl-1,4-beta-D-glucosylceramide galactohydrolase
   beta-D-Galactosyl-1,4-beta-D-glucosylceramide + H2O ⇌ D-Galactose + D-glucosyl-N-acylsphingosine  (cytosol)
   Genes: BC57_RS21935 or WP_000177862.1

4. beta-D-Galactosyl-1,4-beta-D-glucosylceramide galactohydrolase
   beta-D-Galactosyl-1,4-beta-D-glucosylceramide + H2O ⇌ beta D-Galactose + D-glucosyl-N-acylsphingosine  (cytosol)
   Genes: WP_000177862.1 or BC57_RS21935

5. Phosphatidate Phosphatase, EC 3.1.3.4
   ceramide 1-phosphate(2-) + H2O → N-acylsphingosine + phosphate  (cytosol)
   Genes: WP_001298457.1

6. Sphingomyelin Synthase (Homo Sapiens)
   N-acylsphingosine + Phosphatidylcholine → diglyceride + sphingomyelin betaine  (cytosol)
   Genes: WP_000461632.1

7. Sphingomyelin Phosphodiesterase, EC 3.1.4.12
   H2O + sphingomyelin betaine → choline phosphate(1-) + N-acylsphingosine + H+  (cytosol)
   Genes: BC57_RS00680

8. S-Adenosyl-L-Methionine:Phosphodimethylethanolamine N-Methyltransferase, EC 2.1.1.103
   Phosphodimethylethanolamine + S-Adenosyl-L-methionine ⇌ S-Adenosyl-L-homocysteine + choline phosphate(1-)  (cytosol)
   Genes: WP_000139092.1

9. S-Adenosyl-L-Methionine:Methylethanolamine Phosphate N-Methyltransferase, EC 2.1.1.103
   N-methylethanolaminium phosphate(1-) + S-Adenosyl-L-methionine ⇌ Phosphodimethylethanolamine + S-Adenosyl-L-homocysteine + 2 H+  (cytosol)
   Genes: WP_000139092.1

10. Phosphatidate Phosphatase, EC 3.1.3.4
   H2O + sphingosine 1-phosphate(1-) → phosphate + sphingosine(1+)  (cytosol)
   Genes: WP_001298457.1

11. Sialidase, Cytosol (Neu2)
   N-acetylneuraminosyl-D-galactosyl-N-acetyl-D-galactosaminyl-(N-acetylneuraminosyl)-D-galactosyl-D-glucosylceramide dianion + H2O → N-acetylneuraminate + ganglioside GM1  (cytosol)
   Genes: WP_000871489.1

12. Serine C-Palmitoyltransferase, EC 2.3.1.50
   H+ + Palmitoyl-CoA (n-C16:0CoA) + L-serine → (2S)-1-hydroxy-3-oxooctadecan-2-aminium + CO2 + CoA  (cytosol)
   Genes: WP_000184860.1

13. 3-Sn-Phosphatidate Phosphohydrolase Sphingolipid Metabolism, EC 3.1.3.4
   H2O + (2S,3R)-2-azaniumyl-3-hydroxyoctadecyl phosphate → phosphate + sphinganine(1+)  (cytosol)
   Genes: WP_001298457.1

Genes: WP_000871489.1, BC57_RS21935, WP_000177862.1, WP_001298457.1, BC57_RS00680, WP_000184860.1, WP_000461632.1, WP_000139092.1

Subsystem: Sphingolipid metabolism